One subsystem of C_beijerinckii_13821 (DriesClose/Validation-PaRMMoSaHN), a genome-scale metabolic model of an organism or community that the file does not name: 30 reactions and 21 genes.

reaction | equation | compartment | EC | gene rule | PMID
ATP:butanoate 1-phosphotransferase | ATP + Butyrate <=> ADP + Butanoylphosphate | cytosol | 2.7.2.14, 2.7.2.7 | EGBHEG_08110 or EGBHEG_11280 or EGBHEG_24000 | -
butanoyl-CoA:phosphate butanoyltransferase | Phosphate + Butyryl-CoA <=> CoA + Butanoylphosphate | cytosol | 2.3.1.19 | EGBHEG_24005 | -
(S)-3-Hydroxybutanoyl-CoA:NAD+ oxidoreductase | NAD + (S)-3-Hydroxybutyryl-CoA <=> H+ + NADH + Acetoacetyl-CoA | cytosol | 1.1.1.35 | EGBHEG_23535 | -
Acetyl-CoA:acetyl-CoA C-acetyltransferase | 2 Acetyl-CoA <=> CoA + Acetoacetyl-CoA | cytosol | 2.3.1.16, 2.3.1.9 | EGBHEG_13825 or EGBHEG_24725 | -
(S)-3-Hydroxybutanoyl-CoA hydro-lyase | (S)-3-Hydroxybutyryl-CoA <=> H2O + Crotonyl-CoA | cytosol | 4.2.1.55 | EGBHEG_23555 | -
(3R)-3-Hydroxybutanoyl-CoA hydro-lyase | (R)-3-Hydroxybutanoyl-CoA <=> H2O + Crotonyl-CoA | cytosol | 4.2.1.55 | EGBHEG_23555 | -
rxn03874 | H2O + H+ + Crotonyl-CoA <=> 3-Hydroxybutanoyl-CoA | cytosol | 4.2.1.55 | EGBHEG_23555 | -
Butyryl-CoA dehydrogenase (Etf complex) | 2 NADH + Crotonyl-CoA + 2 Oxidizedferredoxin => 2 NAD + Butyryl-CoA + 2 Reducedferredoxin | cytosol | 1.3.1.109 | (EGBHEG_05740 or EGBHEG_14255 or EGBHEG_23540 or EGBHEG_23605) and (EGBHEG_14250 or EGBHEG_23545 or EGBHEG_23610) | -
butanoyl-CoA:acetyl-CoA C-butanoyltransferase | Acetyl-CoA + Butyryl-CoA <=> CoA + 3-Oxohexanoyl-CoA | cytosol | 2.3.1.9, 2.3.1.16 | EGBHEG_13825 or EGBHEG_24725 | -
(S)-Hydroxyhexanoyl-CoA:NAD+ oxidoreductase | NAD + (S)-Hydroxyhexanoyl-CoA <=> H+ + NADH + 3-Oxohexanoyl-CoA | cytosol | 1.1.1.35 | EGBHEG_18890 or EGBHEG_23535 | -
pyruvate ferredoxin oxidoreductase | H+ + CO2 + Acetyl-CoA + 2 Reducedferredoxin <=> Pyruvate + CoA + 2 Oxidizedferredoxin | cytosol | 1.2.7.1, 1.2.7.2 | EGBHEG_20805 | -
PDH2 | 2 H+ + Pyruvate + CoA + FMN => CO2 + Acetyl-CoA + FMNH2 | cytosol | 1.2.7.1, 1.2.7.2 | EGBHEG_20805 | -
2-oxobutanoate:ferredoxin 2-oxidoreductase (CoA-propionylating) | CoA + 2-Oxobutyrate + 2 Oxidizedferredoxin => H+ + CO2 + Propionyl-CoA + 2 Reducedferredoxin | cytosol | 1.2.7.1, 1.2.7.2 | EGBHEG_01145 or EGBHEG_12370 or EGBHEG_13010 | -
(S)-3-Hydroxyhexadecanoyl-CoA:NAD+ oxidoreductase | NAD + (S)-3-Hydroxyhexadecanoyl-CoA <=> H+ + NADH + 3-Oxopalmitoyl-CoA | cytosol | 1.1.1.35 | EGBHEG_18890 or EGBHEG_23535 | -
(S)-3-Hydroxydodecanoyl-CoA:NAD+ oxidoreductase | NAD + (S)-3-Hydroxydodecanoyl-CoA <=> H+ + NADH + 3-Oxododecanoyl-CoA | cytosol | 1.1.1.35 | EGBHEG_18890 or EGBHEG_23535 | -
(S)-Hydroxydecanoyl-CoA:NAD+ oxidoreductase | NAD + (S)-Hydroxydecanoyl-CoA <=> H+ + NADH + 3-Oxodecanoyl-CoA | cytosol | 1.1.1.35 | EGBHEG_18890 or EGBHEG_23535 | -
(S)-Hydroxyoctanoyl-CoA:NAD+ oxidoreductase | NAD + (S)-Hydroxyoctanoyl-CoA <=> H+ + NADH + 3-Oxooctanoyl-CoA | cytosol | 1.1.1.35 | EGBHEG_18890 or EGBHEG_23535 | -
3alpha,7alpha,24-trihydroxy-5beta-cholestanoyl-CoA:NAD+ oxidoreductase | NAD + 3alpha,7alpha,24-Trihydroxy-5beta-cholestanoyl-CoA <=> H+ + NADH + 3alpha,7alpha-Dihydroxy-5beta-24-oxocholestanoyl-CoA | cytosol | 1.1.1.35 | EGBHEG_23535 | -
3alpha,7alpha,12alpha,24-tetrahydroxy-5beta-cholestanoyl-CoA:NAD+ oxidoreductase | NAD + 3alpha,7alpha,12alpha,24-Tetrahydroxy-5beta-cholestanoyl-CoA <=> H+ + NADH + 3alpha,7alpha,12alpha-Trihydroxy-5beta-24-oxocholestanoyl-CoA | cytosol | 1.1.1.35 | EGBHEG_23535 | -
3alpha,7alpha,12alpha,24-tetrahydroxy-5beta-cholestanoyl-CoA:NAD+ oxidoreductase | NAD + (24R,25R)-3alpha,7alpha,12alpha,24-Tetrahydroxy-5beta-cholestan-26- oyl-CoA <=> H+ + NADH + 3alpha,7alpha,12alpha-Trihydroxy-5beta-24-oxocholestanoyl-CoA | cytosol | 1.1.1.35 | EGBHEG_23535 | -
(3S)-3-Hydroxyacyl-CoA:NAD+ oxidoreductase | NAD + (Hydroxymethylphenyl)succinyl-CoA <=> H+ + NADH + Benzoylsuccinyl-CoA | cytosol | 1.1.1.35 | EGBHEG_23535 | -
(S)-3-hydroxyacyl-CoA:NAD+ oxidoreductase | H+ + NADH + 3-Oxoadipyl-CoA => NAD + (3S)-3-Hydroxyadipyl-CoA | cytosol | 1.1.1.35 | EGBHEG_23535 | -
(3S)-3-Hydroxyacyl-CoA:NAD+ oxidoreductase | NAD + (S)-3-Hydroxyacyl-CoA <=> H+ + NADH + 3-Oxoacyl-CoA | cytosol | 1.1.1.35 | EGBHEG_18890 or EGBHEG_23535 | -
(S)-3-Hydroxytetradecanoyl-CoA:NAD+ oxidoreductase | H+ + NADH + 3-Oxotetradecanoyl-CoA => NAD + (S)-3-Hydroxytetradecanoyl-CoA | cytosol | 1.1.1.35 | EGBHEG_18890 or EGBHEG_23535 | -
rxn07680 | NAD + 3-Hydroxy-OPC8-CoA <=> H+ + NADH + 3-Oxo-OPC8-CoA | cytosol | 1.1.1.35 | EGBHEG_18890 or EGBHEG_23535 | -
rxn07684 | NAD + 3-Hydroxy-OPC6-CoA <=> H+ + NADH + 3-Oxo-OPC6-CoA | cytosol | 1.1.1.35 | EGBHEG_18890 or EGBHEG_23535 | -
rxn07688 | NAD + 3-Hydroxy-OPC4-CoA <=> H+ + NADH + 3-Oxo-OPC4-CoA | cytosol | 1.1.1.35 | EGBHEG_18890 or EGBHEG_23535 | -
3-hydroxy-5-methylhex-4-enoyl-CoA:NAD+ oxidoreductase | NAD + 3-Hydroxy-5-methylhex-4-enoyl-CoA <=> H+ + NADH + 5-Methyl-3-oxo-4-hexenoyl-CoA | cytosol | 1.1.1.35 | EGBHEG_23535 | -
3-hydroxyacyl-CoA dehydrogenase (3-oxooctadecanoyl-CoA) | NAD + (S)-3-Hydroxyoctadecanoyl-CoA => H+ + NADH + 3-Oxostearoyl-CoA | cytosol | 1.1.1.35 | EGBHEG_23535 | -
3-Hydroxy-2-methylpropanoate:NAD+ oxidoreductase | NAD + (2R)-3-hydroxy-2-methylpropanoate <=> H+ + NADH + (2S)-2-methyl-3-oxopropanoate | cytosol | 1.1.1.35 | EGBHEG_20250 or EGBHEG_23535 | -

Genes: EGBHEG_13825, EGBHEG_24725, EGBHEG_24005, EGBHEG_08110, EGBHEG_11280, EGBHEG_24000, EGBHEG_23535, EGBHEG_23555, EGBHEG_18890, EGBHEG_20805, EGBHEG_01145, EGBHEG_12370, EGBHEG_13010, EGBHEG_20250, EGBHEG_05740, EGBHEG_14255, EGBHEG_23540, EGBHEG_23605, EGBHEG_14250, EGBHEG_23545, EGBHEG_23610

Subsystem: pyruvate fermentation to butanoate